AGORA2 Acinetobacter baumannii AB 2008 15 34 7: Butanoate metabolism
Organism: Acinetobacter baumannii AB 2008 15 34 7
12 reactions and 24 genes.

1. Acetyl-CoA:acetoacetyl-CoA transferase, reversible, EC 2.8.3.8
   Acetoacetyl-CoA + Acetate <-> Acetoacetate + Acetyl-CoA  (cytosol)
   Genes: unknown gene and B751_RS0107030

2. acetoin dehydrogenase complex, EC 2.3.1.190
   (R)-Acetoin + CoA + NAD+ <-> Acetaldehyde + Acetyl-CoA + H+ + NADH  (cytosol)
   Genes: B751_RS0107200 and B751_RS0107195 and B751_RS0107190 and B751_RS0107185

3. Acetyl-CoA:butyrate-CoA transferase, reversible, EC 2.8.3.8
   Acetate + Butanoyl-CoA <-> Acetyl-CoA + Butyrate  (cytosol)
   Genes: unknown gene and B751_RS0107030

4. acyl-CoA dehydrogenase (hexanoyl-CoA), EC 1.3.8.1
   H+ + trans-Hex-2-enoyl-CoA + NADH <-> Hexanoyl-CoA (n-C6:0CoA) + NAD+  (cytosol)
   Genes: B751_RS0102965 or B751_RS0105980 or B751_RS0118955 or B751_RS0111310 or B751_RS0118670 or B751_RS0117345

5. R R butanediol dehydrogenase, EC 1.1.1.4
   R R 2 3 Butanediol + NAD+ <-> (R)-Acetoin + H+ + NADH  (cytosol)
   Genes: B751_RS0107175

6. Hydroxymethylglutaryl-CoA lyase, EC 4.1.3.4
   Hydroxymethylglutaryl-CoA -> Acetoacetate + Acetyl-CoA  (cytosol)
   Genes: B751_RS0106640

7. malate decarboxylating oxidoreductase (decarboxylating), EC 1.1.1.83
   D-Malate + NAD+ -> CO2 + NADH + Pyruvate  (cytosol)
   Genes: B751_RS0116075 and B751_RS0116075

8. acetoacetyl-CoA reductase reversible
   Acetoacetyl-CoA + H+ + NADPH -> (S)-3-hydroxybutanoyl-CoA(4-) + NADP+  (cytosol)
   Genes: B751_RS0106570

9. (S)-3-Hydroxybutanoyl-coa[c] 3-epimerase, EC 5.1.2.3
   (S)-3-hydroxybutanoyl-CoA(4-) <-> (R)-3-hydroxybutanoyl-CoA(4-)  (cytosol)
   Genes: B751_RS0112600 or B751_RS0105585

10. (S,S)-Butane-2,3-diol:NAD+ oxidoreductase, EC 1.1.1.76
   (S,S)-2,3-Butanediol + NAD+ <-> (S)-Acetoin + H+ + NADH  (cytosol)
   Genes: B751_RS0107175 or B751_RS0107180

11. acyl-CoA dehydrogenase (butanoyl-CoA), EC 1.3.8.1
   crotonoyl-CoA(4-) + H+ + NADH <-> Butanoyl-CoA + NAD+  (cytosol)
   Genes: (B751_RS0105980 or B751_RS0111310 or B751_RS0118955 or B751_RS0118670 or B751_RS0117345 or B751_RS0102965) or (B751_RS0113850 or B751_RS0106585 or B751_RS0117385 or B751_RS0101540 or B751_RS0105110)

12. acyl-CoA dehydrogenase (butanoyl-CoA)
   Butanoyl-CoA + FAD -> crotonoyl-CoA(4-) + FADH2  (cytosol)
   Genes: B751_RS0106660

Genes: B751_RS0112600, B751_RS0105585, B751_RS0107030, B751_RS0105980, B751_RS0111310, B751_RS0118955, B751_RS0118670, B751_RS0117345, B751_RS0102965, B751_RS0113850, B751_RS0106585, B751_RS0117385, B751_RS0101540, B751_RS0105110, B751_RS0106660, B751_RS0107200, B751_RS0107195, B751_RS0107190, B751_RS0107185, B751_RS0107175, B751_RS0106640, B751_RS0116075, B751_RS0106570, B751_RS0107180